One subsystem of AGORA2 Enterococcus faecalis B1696, a genome-scale metabolic model of Enterococcus faecalis B1696, version 2.01: 11 reactions and 1 gene.

1. Cobinamide adenyltransferase, EC 2.5.1.17
   ATP + Cobinamide + H+ ⇌ Adenosyl cobinamide + triphosphate(5-)  (cytosol)

2. Adenosyl cobinamide kinase, EC 2.7.1.156
   Adenosyl cobinamide + ATP → Adenosyl cobinamide phosphate + ADP + H+  (cytosol)

3. Adenosyl cobinamide phosphate guanyltransferase, EC 2.7.1.156
   Adenosyl cobinamide phosphate + GTP + H+ → Adenosine-GDP-cobinamide + Diphosphate  (cytosol)

4. Adenosylcobalamin 5-phosphate synthase, EC 3.1.3.73
   Adenosine-GDP-cobinamide + N1-(alpha-D-ribosyl)-5,6-dimethylbenzimidazole → Adenosylcobalamin + GMP + H+  (cytosol)

5. Oxygen Independent coproporphyrinogen-III oxidase, EC 1.3.99.22
   2 S-Adenosyl-L-methionine + Coproporphyrinogen III → 2 CO2 + 2 5-Deoxyadenosine + 2 L-methionine + Protoporphyrinogen IX  (cytosol)

6. protoporphyrinogen oxidase (anaerobic), EC 1.3.3.4
   3 Fumarate + Protoporphyrinogen IX → Protoporphyrin + 3 Succinate  (cytosol)

7. cob(I)yrinic acid a,c-diamide adenosyltransferase, EC 2.5.1.17
   ATP + Cob(I)yrinate a,c diamide + H+ → Adenosyl cobyrinate diamide + triphosphate(5-)  (cytosol)
   Genes: 1157349.3.1562_31.peg

8. alpha-ribazole 5-phosphate phosphatase, EC 3.1.3.-
   N1-(5-Phospho-alpha-D-ribosyl)-5,6-dimethylbenzimidazole + H2O → phosphate + N1-(alpha-D-ribosyl)-5,6-dimethylbenzimidazole  (cytosol)

9. uroporphyrinogen methyltransferase, EC 2.1.1.107
   2 S-Adenosyl-L-methionine + Uroporphyrinogen III → 2 S-Adenosyl-L-homocysteine + dihydrosirohydrochlorin + H+  (cytosol)

10. sirohydrochlorin dehydrogenase (NAD), EC 1.3.1.76, 2.1.1.107
   dihydrosirohydrochlorin + NAD+ → H+ + NADH + sirohydrochlorin  (cytosol)

11. sirohydrochlorin ferrochelatase, EC 2.1.1.107, 1.3.1.76, 4.99.1.4
   Fe2+ + sirohydrochlorin → 3 H+ + Siroheme  (cytosol)

Subsystem: Vitamin B12 metabolism